Path2Models BMID000000141530: Atrazine degradation
Organism: Arthrobacter chlorophenolicus (strain A6 / ATCC 700700 / DSM 12829 / JCM 12360)
6 reactions and 11 genes.
The model assigns no subsystems; reactions are grouped by the KEGG pathway of their KEGG reaction, so a group may be only a fragment of its pathway. Arrows are two-way because the pipeline did not curate directions.

reaction | equation | compartment | EC | gene rule | PMID
Urea amidohydrolase | 2 H(+) + urea + H2O ⇌ CO(2) + 2 NH4(+) | intracellular | 3.5.1.5 | Achl_0390 or Achl_0391 or Achl_0392 or MetaCyc_GH1A_394_MONOMER or MetaCyc_GH1A_395_MONOMER or MetaCyc_GH1A_396_MONOMER | -
urea-1-carboxylate amidohydrolase | 3 H(+) + urea-1-carboxylate + H2O ⇌ 2 CO(2) + 2 NH4(+) | intracellular | 3.5.1.54 | MetaCyc_GH1A_470_MONOMER or MetaCyc_GH1A_471_MONOMER | -
4-(ethylamino)-2-hydroxy-6-(isopropylamino)-1,3,5-triazine ethylaminohydrolase | H2O + 4-amino-6-chloro-1,3,5-triazin-2-ol ⇌ 2 H(+) + ammelide + Cl(-) | intracellular | 3.5.99.3 | Achl_3205 | -
Atrazine chlorohydrolase | H2O + atrazine ⇌ H(+) + 4-ethylamino-6-isopropylamino-1,3,5-triazin-2-ol + Cl(-) | intracellular | 3.8.1.8 | MetaCyc_GH1A_3263_MONOMER | -
4-(Ethylamino)-2-hydroxy-6-(isopropylamino)-1,3,5-triazine ethylaminohydrolase | H(+) + 4-ethylamino-6-isopropylamino-1,3,5-triazin-2-ol + H2O ⇌ N-isopropylammelide + ethylamine | intracellular | 3.5.99.3 | Achl_3205 or MetaCyc_GH1A_3263_MONOMER | -
N-Isopropylammelide isopropylaminohydrolase | H(+) + N-isopropylammelide + H2O ⇌ cyanuric acid + isopropylaminium | intracellular | 3.5.99.4 | MetaCyc_GH1A_1083_MONOMER | -